KBase model GCF_000011905.1: Glycolysis / Gluconeogenesis
Organism: Dehalococcoides mccartyi 195
10 reactions and 11 genes.
The model file names no subsystems; reactions are grouped by the subsystem or pathway that their identifiers have in BiGG, VMH, KEGG or MetaCyc, so a group may be only a fragment of its pathway.

- NAD + Phosphate + Glyceraldehyde3-phosphate ⇌ NADH + H+ + 1,3-Bisphospho-D-glycerate in the cytosol. D-Glyceraldehyde-3-phosphate:NAD+ oxidoreductase(phosphorylating) (EC 1.2.1.12, 1.2.1.59), encoded by gap [DET_RS03125].
- ATP + 3-Phosphoglycerate ⇌ ADP + 1,3-Bisphospho-D-glycerate in the cytosol. ATP:3-phospho-D-glycerate 1-phosphotransferase (EC 2.7.2.3), encoded by DET_RS03890.
- H2O + 1,3-Bisphospho-D-glycerate → Phosphate + H+ + 3-Phosphoglycerate in the cytosol. 3-Phospho-D-glyceroyl phosphate phosphohydrolase (EC 3.6.1.7), encoded by DET_RS05315.
- 2-Phospho-D-glycerate ⇌ 3-Phosphoglycerate in the cytosol. 2-Phospho-D-glycerate 2,3-phosphomutase (EC 5.4.2.1, 5.4.2.11, 5.4.2.12), encoded by DET_RS07280 or DET_RS03885.
- beta-D-Glucose 6-phosphate ⇌ D-fructose-6-phosphate in the cytosol. beta-D-Glucose 6-phosphate ketol-isomerase (EC 5.3.1.9), encoded by DET_RS02725.
- Glyceraldehyde3-phosphate ⇌ Glycerone-phosphate in the cytosol. D-glyceraldehyde-3-phosphate aldose-ketose-isomerase (EC 5.3.1.1), encoded by tpiA [DET_RS03880].
- Pyruvate + TPP + H+ → CO2 + 2-Hydroxyethyl-ThPP in the cytosol. pyruvate:thiamin diphosphate acetaldehydetransferase (decarboxylating) (EC 1.2.4.1, 2.2.1.6, 4.1.1.1), encoded by ilvB [DET_RS04345] and ilvN [DET_RS04340].
- 2-Phospho-D-glycerate ⇌ H2O + Phosphoenolpyruvate in the cytosol. 2-phospho-D-glycerate hydro-lyase (phosphoenolpyruvate-forming) (EC 4.2.1.11), encoded by eno [DET_RS03135].
- ATP + CoA + Acetate ⇌ PPi + AMP + Acetyl-CoA + H+ in the cytosol. Acetate:CoA ligase (AMP-forming) (EC 6.2.1.1), encoded by acs [DET_RS06235].
- D-glucose-6-phosphate → Glucose-1-phosphate in the cytosol. alpha-D-Glucose 1-phosphate 1,6-phosphomutase (EC 5.4.2.2, 5.4.2.5), no gene assigned.